Cardiolipin Biosynthesis CL(a-13:0/15:0/a-21:0/24:0) (SMP0232169)

Organism: Homo sapiens
Category: Metabolite Pathway / Metabolic

Description
Cardiolipin (CL) is an important component of the inner mitochondrial membrane where it constitutes about 20% of the total lipid composition. It is essential for the optimal function of numerous enzymes that are involved in mitochondrial energy metabolism (Wikipedia). Cardiolipin biosynthesis occurs mainly in the mitochondria, but there also exists an alternative synthesis route for CDP-diacylglycerol that takes place in the endoplasmic reticulum. This second route may supplement this pathway. All membrane-localized enzymes are coloured dark green in the image. First, dihydroxyacetone phosphate (or glycerone phosphate) from glycolysis is used by the cytosolic enzyme glycerol-3-phosphate dehydrogenase [NAD(+)] to synthesize sn-glycerol 3-phosphate. Second, the mitochondrial outer membrane enzyme glycerol-3-phosphate acyltransferase esterifies an acyl-group to the sn-1 position of sn-glycerol 3-phosphate to form 1-acyl-sn-glycerol 3-phosphate (lysophosphatidic acid or LPA). Third, the enzyme 1-acyl-sn-glycerol-3-phosphate acyltransferase converts LPA into phosphatidic acid (PA or 1,2-diacyl-sn-glycerol 3-phosphate) by esterifying an acyl-group to the sn-2 position of the glycerol backbone. PA is then transferred to the inner mitochondrial membrane to continue cardiolipin synthesis. Fourth, magnesium-dependent phosphatidate cytidylyltransferase catalyzes the conversion of PA into CDP-diacylglycerol. Fifth, CDP-diacylglycerol--glycerol-3-phosphate 3-phosphatidyltransferase synthesizes phosphatidylglycerophosphate (PGP). Sixth, phosphatidylglycerophosphatase and protein-tyrosine phosphatase dephosphorylates PGP to form phosphatidylglycerol (PG). Last, cardiolipin synthase catalyzes the synthesis of cardiolipin by transferring a phosphatidyl group from a second CDP-diacylglycerol to PG. It requires a divalent metal cation cofactor.

Reactions among these elements
1. Dihydroxyacetone phosphate + NADH => Glycerol 3-phosphate + NAD; enzyme: Glycerol-3-phosphate dehydrogenase [NAD(+)], cytoplasmic (GPD1)
2. Anteisotridecanoyl-CoA + Glycerol 3-phosphate => Coenzyme A + LysoPA(a-13:0/0:0); enzyme: Glycerol-3-phosphate acyltransferase (GPAM)

Proteins
Glycerol-3-phosphate dehydrogenase [NAD(+)], cytoplasmic (GPD1, P21695); 1-Acyl-sn-glycerol-3-phosphate acyltransferase epsilon (AGPAT5, Q9NUQ2); Phosphatidate cytidylyltransferase 2 (CDS2, O95674); CDP-diacylglycerol--glycerol-3-phosphate 3-phosphatidyltransferase, mitochondrial (PGS1, Q32NB8); Phosphatidylglycerophosphatase and protein-tyrosine phosphatase 1 (PTPMT1, Q8WUK0); Cardiolipin synthase (CRLS1, Q9UJA2); Glycerol-3-phosphate acyltransferase

Genes in the diagram
GPAM

Metabolites
Anteisotridecanoyl-CoA; Coenzyme A; Cytidine monophosphate; Cytidine triphosphate; Dihydroxyacetone phosphate; Glycerol 3-phosphate; Hydrogen Ion; LysoPA(a-13:0/0:0); NAD; NADH; Pentadecanoyl-CoA; PG(16:0/16:0); Phosphate; Pyrophosphate; Water

References
PMID 16678169, PMID 21173190, PMID 22409430, PMID 18238778, PMID 16460752, PMID 24549054, PMID 7772607, PMID 14702039, PMID 17974005